Published model iAI549: Methanogenesis
Organism: an organism that the file does not name
1 reaction and 4 genes.
The model file names no subsystems; reactions are grouped by the subsystem or pathway that their identifiers have in BiGG, VMH, KEGG or MetaCyc, so a group may be only a fragment of its pathway.

1. carbon monoxide dehydrogenase (CODHr)
   Carbon monoxide CO + 2 ferredoxin oxidized 24Fe 4S + H2O ⇌ CO2 + 2 ferredoxin reduced 24Fe 4S + 2 H  (cytosol)
   Genes: 171 or 170 or 172 or 174